Pyruvate metabolism in Ramlibacter tataouinensis TTB310
Subsystem of KBase model GCF_000215705.1, a genome-scale metabolic model of Ramlibacter tataouinensis TTB310. It holds 8 reactions and 12 genes.
The model file names no subsystems; reactions are grouped by the subsystem or pathway that their identifiers have in BiGG, VMH, KEGG or MetaCyc, so a group may be only a fragment of its pathway.

1. phosphate:oxaloacetate carboxy-lyase (adding phosphate;phosphoenolpyruvate-forming) (rxn00251_c0), EC 4.1.1.31
   Phosphate + Oxaloacetate + H+ <=> H2O + CO2 + Phosphoenolpyruvate  (cytosol)
   Genes: RTA_RS14685

2. (S)-Lactate:ferricytochrome-c 2-oxidoreductase (rxn00145_c0), EC 1.1.2.3
   2 Cytochrome c3+ + L-Lactate <=> Pyruvate + 2 H+ + 2 Cytochrome c2+  (cytosol)
   Genes: RTA_RS12405 and RTA_RS13875 and RTA_RS14770

3. Pyruvate:oxygen 2-oxidoreductase (phosphorylating) (rxn00152_c0), EC 1.2.3.3
   O2 + Phosphate + Pyruvate + H+ => CO2 + H2O2 + Acetylphosphate  (cytosol)
   Genes: RTA_RS13780

4. ATP:pyruvate,water phosphotransferase (rxn00147_c0), EC 2.7.9.2
   H2O + ATP + Pyruvate => Phosphate + AMP + Phosphoenolpyruvate + 3 H+  (cytosol)
   Genes: RTA_RS19070 and RTA_RS12370

5. (R)-S-Lactoylglutathione hydrolase (rxn01274_c0), EC 3.1.2.6
   H2O + (R)-S-Lactoylglutathione => GSH + H+ + D-Lactate  (cytosol)
   Genes: RTA_RS11895

6. (R)-S-Lactoylglutathione methylglyoxal-lyase (isomerizing) (rxn01834_c0), EC 4.4.1.5
   (R)-S-Lactoylglutathione <=> GSH + 2-Oxopropanal  (cytosol)
   Genes: RTA_RS10930 and RTA_RS05830

7. acetyl-CoA:glyoxylate C-acetyltransferase (thioester-hydrolysing, carboxymethyl-forming) (rxn00330_c0), EC 2.3.3.9, 4.1.3.2
   H2O + Acetyl-CoA + Glyoxalate => CoA + H+ + L-Malate  (cytosol)
   Genes: RTA_RS01335

8. (S)-Malate:NADP+ oxidoreductase(oxaloacetate-decarboxylating) (rxn00161_c0), EC 1.1.1.40
   NADP + L-Malate => NADPH + CO2 + Pyruvate  (cytosol)
   Genes: RTA_RS19360